Carbon fixation in photosynthetic organisms in Clostridium botulinum BKT015925
Subsystem of Path2Models BMID000000140584, a genome-scale metabolic model of Clostridium botulinum BKT015925. It holds 20 reactions and 30 genes.
The model assigns no subsystems; reactions are grouped by the KEGG pathway of their KEGG reaction, so a group may be only a fragment of its pathway. Arrows are two-way because the pipeline did not curate directions.

1. D-fructose-1,6-bisphosphate D-glyceraldehyde-3-phosphate-lyase (glycerone-phosphate-forming), EC 4.1.2.13
   D-fructofuranose 1,6-bisphosphate(4-) <=> D-glyceraldehyde 3-phosphate + glycerone phosphate  (intracellular)
   Genes: CbC4_0542 or CbC4_1952 or MetaCyc_GHKW_566_MONOMER
   KEGG R01068, R01070

2. D-glyceraldehyde-3-phosphate:NAD+ oxidoreductase (phosphorylating), EC 1.2.1.12, 1.2.1.13, 1.2.1.59
   H(+) + NADH(2-) + 3-phosphonato-D-glyceroyl phosphate(4-) <=> D-glyceraldehyde 3-phosphate + NAD(+) + phosphate  (intracellular)
   Genes: CbC4_0566 or MetaCyc_GHKW_590_MONOMER
   KEGG R01061

3. D-glyceraldehyde-3-phosphate aldose-ketose-isomerase, EC 5.3.1.1
   glycerone phosphate <=> D-glyceraldehyde 3-phosphate  (intracellular)
   Genes: CbC4_0573 or MetaCyc_GHKW_597_MONOMER
   KEGG R01015

4. Sedoheptulose-7-phosphate:D-glyceraldehyde-3-phosphate glycolaldehyde transferase, EC 2.2.1.1
   sedoheptulose 7-phosphate(2-) + D-glyceraldehyde 3-phosphate <=> D-xylulose 5-phosphate(2-) + D-ribose 5-phosphate  (intracellular)
   Genes: CbC4_0418 or CbC4_0419 or MetaCyc_GHKW_441_MONOMER or MetaCyc_GHKW_442_MONOMER
   KEGG R01641

5. D-ribose-5-phosphate aldose-ketose-isomerase, EC 5.3.1.20, 5.3.1.6
   D-ribulose 5-phosphate(2-) <=> D-ribose 5-phosphate  (intracellular)
   Genes: CbC4_2276 or MetaCyc_GHKW_2341_MONOMER
   KEGG R01056

6. D-Ribulose-5-phosphate 3-epimerase, EC 5.1.3.1
   D-xylulose 5-phosphate(2-) <=> D-ribulose 5-phosphate(2-)  (intracellular)
   Genes: CbC4_1494 or MetaCyc_GHKW_1526_MONOMER
   KEGG R01529

7. ATP:D-ribulose-5-phosphate 1-phosphotransferase, EC 2.7.1.19
   H(+) + D-ribulose 1,5-bisphosphate(4-) + ADP <=> D-ribulose 5-phosphate(2-) + ATP  (intracellular)
   Genes: MetaCyc_GHKW_568_MONOMER
   KEGG R01523

8. D-Fructose 6-phosphate:D-glyceraldehyde-3-phosphate glycolaldehyde transferase, EC 2.2.1.1
   D-xylulose 5-phosphate(2-) + D-erythrose 4-phosphate(2-) <=> D-glyceraldehyde 3-phosphate + beta-D-fructofuranose 6-phosphate(2-)  (intracellular)
   Genes: CbC4_0418 or CbC4_0419 or MetaCyc_GHKW_441_MONOMER or MetaCyc_GHKW_442_MONOMER
   KEGG R01067, R01830

9. D-glyceraldehyde-3-phosphate:NADP+ oxidoreductase (phosphorylating), EC 1.2.1.13, 1.2.1.59
   H(+) + 3-phosphonato-D-glyceroyl phosphate(4-) + NADPH <=> NADP(+) + D-glyceraldehyde 3-phosphate + phosphate  (intracellular)
   Genes: CbC4_0566
   KEGG R01063

10. D-Xylulose 5-phosphate D-glyceraldehyde-3-phosphate-lyase (adding phosphate; acetyl-phosphate-forming), EC 4.1.2.22, 4.1.2.9
   H2O + acetyl phosphate(2-) + D-glyceraldehyde 3-phosphate <=> D-xylulose 5-phosphate(2-) + phosphate  (intracellular)
   KEGG R01621

11. (S)-Malate:NADP+ oxidoreductase(oxaloacetate-decarboxylating), EC 1.1.1.38, 1.1.1.39, 1.1.1.40, 4.1.1.3
   CO(2) + pyruvate + NADPH <=> NADP(+) + (S)-malate  (intracellular)
   Genes: MetaCyc_GHKW_651_MONOMER
   KEGG R00216

12. (S)-malate:NAD+ oxidoreductase (decarboxylating), EC 1.1.1.38, 1.1.1.39, 1.1.1.40, 4.1.1.3
   NAD(+) + (S)-malate <=> NADH(2-) + CO(2) + pyruvate  (intracellular)
   Genes: CbC4_0627 or MetaCyc_GHKW_651_MONOMER
   KEGG R00214

13. ATP:oxaloacetate carboxy-lyase (transphosphorylating;phosphoenolpyruvate-forming), EC 4.1.1.49
   CO(2) + ADP + phosphoenolpyruvate <=> ATP + oxaloacetate  (intracellular)
   KEGG R00341

14. L-Aspartate:2-oxoglutarate aminotransferase, EC 2.6.1.1
   oxaloacetate + L-glutamate <=> 2-oxoglutarate + L-aspartate(1-)  (intracellular)
   Genes: CbC4_1429 or CbC4_2040 or MetaCyc_GHKW_1461_MONOMER or MetaCyc_GHKW_2074_MONOMER
   KEGG R00355

15. L-Alanine:2-oxoglutarate aminotransferase, EC 2.6.1.2
   pyruvate + L-glutamate <=> 2-oxoglutarate + L-alanine zwitterion  (intracellular)
   Genes: CbC4_1429 or CbC4_2040
   KEGG R00258

16. (S)-malate:NADP+ oxidoreductase, EC 1.1.1.299, 1.1.1.82
   H(+) + oxaloacetate + NADPH <=> NADP(+) + (S)-malate  (intracellular)
   Genes: MetaCyc_GHKW_651_MONOMER
   KEGG R00343

17. (S)-malate:NAD+ oxidoreductase, EC 1.1.1.299, 1.1.1.37, 1.1.1.38
   H(+) + NADH(2-) + oxaloacetate <=> NAD(+) + (S)-malate  (intracellular)
   Genes: MetaCyc_GHKW_621_MONOMER
   KEGG R00342

18. D-Fructose-1,6-bisphosphate 1-phosphohydrolase, EC 3.1.3.11
   H2O + D-fructofuranose 1,6-bisphosphate(4-) <=> beta-D-fructofuranose 6-phosphate(2-) + phosphate  (intracellular)
   Genes: CbC4_0689 or CbC4_0838 or CbC4_0446 or MetaCyc_GHKW_713_MONOMER or MetaCyc_GHKW_862_MONOMER
   KEGG R00762, R04780

19. Sedoheptulose 1,7-bisphosphate D-glyceraldehyde-3-phosphate-lyase, EC 4.1.2.-, 4.1.2.13
   D-erythrose 4-phosphate(2-) + glycerone phosphate <=> sedoheptulose 1,7-bisphosphate(4-)  (intracellular)
   Genes: CbC4_0542 or CbC4_1952
   KEGG R01829

20. ATP:3-phospho-D-glycerate 1-phosphotransferase, EC 2.7.2.3
   3-phosphonato-D-glyceroyl phosphate(4-) + ADP <=> 3-phospho-D-glycerate + ATP  (intracellular)
   Genes: CbC4_0572 or MetaCyc_GHKW_596_MONOMER
   KEGG R01512

Genes: CbC4_0542, CbC4_1952, MetaCyc_GHKW_566_MONOMER, CbC4_0566, MetaCyc_GHKW_590_MONOMER, CbC4_0573, MetaCyc_GHKW_597_MONOMER, CbC4_0689, CbC4_0838, CbC4_0446, MetaCyc_GHKW_713_MONOMER, MetaCyc_GHKW_862_MONOMER, CbC4_0572, MetaCyc_GHKW_596_MONOMER, CbC4_0418, CbC4_0419, MetaCyc_GHKW_441_MONOMER, MetaCyc_GHKW_442_MONOMER, CbC4_2276, MetaCyc_GHKW_2341_MONOMER, CbC4_1494, MetaCyc_GHKW_1526_MONOMER, CbC4_1429, CbC4_2040, MetaCyc_GHKW_1461_MONOMER, MetaCyc_GHKW_2074_MONOMER, CbC4_0627, MetaCyc_GHKW_651_MONOMER, MetaCyc_GHKW_621_MONOMER, MetaCyc_GHKW_568_MONOMER